# De Novo Triacylglycerol Biosynthesis TG(16:1(9Z)/20:4(5Z,8Z,11Z,14Z)/18:1(11Z)) (SMP0154582, PW156251)

Organism: Bos taurus
Category: Metabolite Pathway / Metabolic
Propagated by homology from SMP0021477

## Summary
A triglyceride (TG, triacylglycerol, TAG, or triacylglyceride) is an ester derived from glycerol and three fatty acids. Triglycerides are the main constituents of body fat in humans and other animals, as well as vegetable fat. They are also present in the blood to enable the bidirectional transference of adipose fat and blood glucose from the liver, and are a major component of human skin oils. (Wikipedia) De novo biosynthesis of triglycerides is also known as the phosphatidic acid pathway, and it is mainly associated with the liver and adipose tissue. All membrane-localized enzymes are coloured dark green in the image. First, dihydroxyacetone phosphate (or glycerone phosphate) from glycolysis is used by the cytosolic enzyme glycerol-3-phosphate dehydrogenase [NAD(+)] to synthesize sn-glycerol 3-phosphate. Second, the mitochondrial outer membrane enzyme glycerol-3-phosphate acyltransferase esterifies an acyl-group to the sn-1 position of sn-glycerol 3-phosphate to form 1-acyl-sn-glycerol 3-phosphate (lysophosphatidic acid or LPA). The next three steps are localized to the endoplasmic reticulum membrane. The enzyme 1-acyl-sn-glycerol-3-phosphate acyltransferase converts LPA into phosphatidic acid (1,2-diacyl-sn-glycerol 3-phosphate) by esterifying an acyl-group to the sn-2 position of the glycerol backbone. Next, magnesium-dependent phosphatidate phosphatase catalyzes the conversion of phosphatidic acid into diacylglycerol. Last, the enzyme diacylglycerol O-acyltransferase synthesizes triacylglycerol from diacylglycerol and a fatty acyl-CoA.

## Proteins
Glycerol-3-phosphate dehydrogenase [NAD(+)], cytoplasmic (GPD1, Q5EA88)

## Metabolites
Arachidonyl-CoA; cis-Vaccenoyl-CoA; Coenzyme A; DG(16:1(9Z)/20:4(5Z,8Z,11Z,14Z)/0:0); Dihydroxyacetone phosphate; Glycerol 3-phosphate; Hydrogen Ion; LysoPA(16:1(9Z)/0:0); NAD; NADH; PA(16:1(9Z)/20:4(5Z,8Z,11Z,14Z)); Palmitoleyl-CoA; Phosphate; TG(16:1(9Z)/20:4(5Z,8Z,11Z,14Z)/18:1(11Z)); Water

## Reactions among these elements
1. Dihydroxyacetone phosphate + NADH => Glycerol 3-phosphate + NAD; catalyst: Glycerol-3-phosphate dehydrogenase [NAD(+)], cytoplasmic (GPD1)
2. Palmitoleyl-CoA + Glycerol 3-phosphate => Coenzyme A + LysoPA(16:1(9Z)/0:0); catalyst: Glycerol-3-phosphate acyltransferase (GNPAT), glycerol-3-phosphate acyltransferase
3. LysoPA(16:1(9Z)/0:0) + Arachidonyl-CoA => Coenzyme A + PA(16:1(9Z)/20:4(5Z,8Z,11Z,14Z)); catalyst: 1-Acyl-sn-glycerol-3-phosphate acyltransferase (AGPAT1)
4. PA(16:1(9Z)/20:4(5Z,8Z,11Z,14Z)) + Water => DG(16:1(9Z)/20:4(5Z,8Z,11Z,14Z)/0:0) + Phosphate; catalyst: Phosphatidate phosphatase
5. DG(16:1(9Z)/20:4(5Z,8Z,11Z,14Z)/0:0) + cis-Vaccenoyl-CoA => TG(16:1(9Z)/20:4(5Z,8Z,11Z,14Z)/18:1(11Z)) + Coenzyme A; catalyst: Diacylglycerol O-acyltransferase

## References
PMID 16305752, PMID 16276094, PMID 11860120, PMID 19393038, PMID 11827942, PMID 12077321